One subsystem of AGORA 1.03 Desulfovibrio desulfuricans subsp. desulfuricans DSM 642, a genome-scale metabolic model of Desulfovibrio desulfuricans subsp. desulfuricans DSM 642: 13 reactions and 12 genes.

reaction | equation | compartment | EC | gene rule | PMID
ATP phosphoribosyltransferase | ATP + 5-Phospho-alpha-D-ribose 1-diphosphate => Diphosphate + 1-(5-Phosphoribosyl)-ATP | cytosol | 2.4.2.17 | g.207114.CDS.91 | -
phosphoribosyl-ATP pyrophosphatase | H2O + 1-(5-Phosphoribosyl)-ATP => H+ + Diphosphate + 1-(5-Phosphoribosyl)-AMP | cytosol | 3.6.1.31 | g.207114.CDS.935 and unknown gene | -
phosphoribosyl-AMP cyclohydrolase | H2O + 1-(5-Phosphoribosyl)-AMP => 1-(5-Phosphoribosyl)-5-[(5-phosphoribosylamino)methylideneamino]imidazole-4-carboxamide | cytosol | 3.5.4.19 | g.207114.CDS.935 and unknown gene | -
1-(5-phosphoribosyl)-5-[(5-phosphoribosylamino)methylideneamino)imidazole-4-carboxamide isomerase | 1-(5-Phosphoribosyl)-5-[(5-phosphoribosylamino)methylideneamino]imidazole-4-carboxamide <=> 5-[(5-phospho-1-deoxyribulos-1-ylamino)methylideneamino]-1-(5-phosphoribosyl)imidazole-4-carboxamide | cytosol | 5.3.1.16 | g.207114.CDS.2307 | -
Imidazole-glycerol-3-phosphate synthase | L-glutamine + 5-[(5-phospho-1-deoxyribulos-1-ylamino)methylideneamino]-1-(5-phosphoribosyl)imidazole-4-carboxamide => 5-Amino-1-(5-Phospho-D-ribosyl)imidazole-4-carboxamide + D-erythro-1-(Imidazol-4-yl)glycerol 3-phosphate + L-glutamate(1-) + H+ | cytosol | 2.4.2.-, 4.1.3.-, 4.3.2. | g.207114.CDS.2446 and g.207114.CDS.2422 | -
imidazoleglycerol-phosphate dehydratase | D-erythro-1-(Imidazol-4-yl)glycerol 3-phosphate => H2O + 3-(Imidazol-4-yl)-2-oxopropyl phosphate | cytosol | 4.2.1.19 | g.207114.CDS.2335 | -
Histidinol-phosphate aminotransferase (EC 2.6.1.9) | 2-Oxoglutarate + L-Histidinol phosphate <=> L-glutamate(1-) + 3-(Imidazol-4-yl)-2-oxopropyl phosphate | cytosol | 2.6.1.9 | g.207114.CDS.474 and g.207114.CDS.474 | -
formimidoylglutamase | N-Formimidoyl-L-glutamate + H2O + H+ => Formamide + L-glutamate(1-) | cytosol | 3.5.3.8 | g.207114.CDS.346 | -
histidinol-phosphatase | H2O + L-Histidinol phosphate => L-Histidinol + phosphate | cytosol | 3.1.3.15 | g.207114.CDS.651 or g.207114.CDS.94 | -
histidinol dehydrogenase | H2O + L-Histidinol + 2 NAD+ => 3 H+ + L-histidine + 2 NADH | cytosol | 1.1.1.23 | g.207114.CDS.1254 | -
L-histidinol:NAD+ oxidoreductase | L-Histidinol + NAD+ <=> H+ + L-Histidinal + NADH | cytosol | - | g.207114.CDS.1254 or g.207114.CDS.1254 | -
L-histidinal:NAD+ oxidoreductase | H2O + L-Histidinal + NAD+ => 2 H+ + L-histidine + NADH | cytosol | - | g.207114.CDS.1254 or g.207114.CDS.1254 | -
Urocanase | H2O + Urocanate => 4-Imidazolone-5-propanoate | cytosol | 4.2.1.49 | g.207114.CDS.2063 | -

Genes: g.207114.CDS.91, g.207114.CDS.346, g.207114.CDS.1254, g.207114.CDS.651, g.207114.CDS.94, g.207114.CDS.474, g.207114.CDS.2446, g.207114.CDS.2422, g.207114.CDS.2335, g.207114.CDS.935, g.207114.CDS.2307, g.207114.CDS.2063

Subsystem: Histidine metabolism